# Lipopolysaccharide biosynthesis - Rhizobium leguminosarum bv. trifolii WSM1325
KEGG pathway rlg00540
Organism: Rhizobium leguminosarum bv. trifolii WSM1325 (Prokaryotes > Bacteria > Alphaproteobacteria > Rhizobium)
The steps and any description are KEGG's general ones. This genome's genes are matched to them by orthology.
Class: Metabolism > Glycan biosynthesis and metabolism

KDO2-lipid A biosynthesis, Raetz pathway, LpxL-LpxM type (module M00060, partly present)
Step 1: UDP-N-acetyl-alpha-D-glucosamine => UDP-3-O-(3-hydroxytetradecanoyl)-N-acetylglucosamine. (3R)-3-Hydroxytetradecanoyl-[acyl-carrier protein] + UDP-N-acetyl-alpha-D-glucosamine <=> Acyl-carrier protein + UDP-3-O-(3-hydroxytetradecanoyl)-N-acetylglucosamine (R04567, EC 2.3.1.129). Catalysed by UDP-N-acetylglucosamine acyltransferase: Rleg_1786.
Step 2: UDP-3-O-(3-hydroxytetradecanoyl)-N-acetylglucosamine => UDP-3-O-(3-hydroxytetradecanoyl)-D-glucosamine. UDP-3-O-(3-hydroxytetradecanoyl)-N-acetylglucosamine + H2O <=> UDP-3-O-(3-hydroxytetradecanoyl)-D-glucosamine + Acetate (R04587, EC 3.5.1.108). Catalysed by UDP-3-O-[3-hydroxymyristoyl] N-acetylglucosamine deacetylase: Rleg_2844.
Step 3: UDP-3-O-(3-hydroxytetradecanoyl)-D-glucosamine => UDP-2,3-bis(3-hydroxytetradecanoyl)glucosamine. UDP-3-O-(3-hydroxytetradecanoyl)-D-glucosamine + (3R)-3-Hydroxytetradecanoyl-[acyl-carrier protein] <=> UDP-2,3-bis(3-hydroxytetradecanoyl)glucosamine + Acyl-carrier protein (R04550, EC 2.3.1.191). Catalysed by UDP-3-O-[3-hydroxymyristoyl] glucosamine N-acyltransferase: Rleg_1784.
Step 4: UDP-2,3-bis(3-hydroxytetradecanoyl)glucosamine => Lipid X. UDP-2,3-bis(3-hydroxytetradecanoyl)glucosamine + H2O <=> UMP + Lipid X (R04549, EC 3.6.1.54). Catalysed by UDP-2,3-diacylglucosamine hydrolase: Rleg_1787.
Step 5: UDP-2,3-bis(3-hydroxytetradecanoyl)glucosamine + Lipid X => Lipid A disaccharide. UDP-2,3-bis(3-hydroxytetradecanoyl)glucosamine + Lipid X <=> UDP + Lipid A disaccharide (R04606, EC 2.4.1.182). Catalysed by lipid-A-disaccharide synthase: Rleg_1788.
Step 6: Lipid A disaccharide => 2,3,2'3'-Tetrakis(3-hydroxytetradecanoyl)-D-glucosaminyl-1,6-beta-D-glucosamine 1,4'-bisphosphate. ATP + Lipid A disaccharide <=> ADP + 2,3,2'3'-Tetrakis(3-hydroxytetradecanoyl)-D-glucosaminyl-1,6-beta-D-glucosamine 1,4'-bisphosphate (R04657, EC 2.7.1.130). Catalysed by tetraacyldisaccharide 4'-kinase: Rleg_0534.
Step 7: 2,3,2'3'-Tetrakis(3-hydroxytetradecanoyl)-D-glucosaminyl-1,6-beta-D-glucosamine 1,4'-bisphosphate => 3-Deoxy-D-manno-octulosonyl-lipid IV(A). 2,3,2'3'-Tetrakis(3-hydroxytetradecanoyl)-D-glucosaminyl-1,6-beta-D-glucosamine 1,4'-bisphosphate + CMP-3-deoxy-D-manno-octulosonate <=> 3-Deoxy-D-manno-octulosonyl-lipid IV(A) + CMP (R04658, EC 2.4.99.12). Catalysed by 3-deoxy-D-manno-octulosonic-acid transferase: Rleg_0532.
Step 8: 3-Deoxy-D-manno-octulosonyl-lipid IV(A) => KDO2-lipid IVA. 3-Deoxy-D-manno-octulosonyl-lipid IV(A) + CMP-3-deoxy-D-manno-octulosonate <=> KDO2-lipid IVA + CMP (R05074, EC 2.4.99.13). Catalysed by 3-deoxy-D-manno-octulosonic-acid transferase: Rleg_0532.
Step 9: KDO2-lipid IVA => Lauroyl-KDO2-lipid IV(A). Dodecanoyl-[acyl-carrier protein] + KDO2-lipid IVA <=> Lauroyl-KDO2-lipid IV(A) + Acyl-carrier protein (R05146, EC 2.3.1.241). Catalysed by Kdo2-lipid IVA lauroyltransferase/acyltransferase: Rleg_2354.
Step 10: Lauroyl-KDO2-lipid IV(A) => KDO2-lipid A. Reaction R05075. No gene is listed for this step.

Further reactions
* Lipid IVB => Deacyl-lipid IVB. Lipid IVB + H2O <=> Deacyl-lipid IVB + (R)-3-Hydroxymyristic acid (R12198, EC 3.1.1.-). Catalysed by lipid A 3-O-deacylase: Rleg_2142, Rleg_7075.
* 2,3,2'3'-Tetrakis(3-hydroxytetradecanoyl)-D-glucosaminyl-1,6-beta-D-glucosamine 1,4'-bisphosphate => Deacyl-lipid IVA. 2,3,2'3'-Tetrakis(3-hydroxytetradecanoyl)-D-glucosaminyl-1,6-beta-D-glucosamine 1,4'-bisphosphate + H2O <=> Deacyl-lipid IVA + (R)-3-Hydroxymyristic acid (R12199, EC 3.1.1.-). Catalysed by lipid A 3-O-deacylase: Rleg_2142, Rleg_7075.
* D-Arabinose 5-phosphate => 3-Deoxy-D-manno-octulosonate 8-phosphate. 3-Deoxy-D-manno-octulosonate 8-phosphate + Orthophosphate <=> Phosphoenolpyruvate + D-Arabinose 5-phosphate + H2O (R03254, EC 2.5.1.55). Catalysed by 2-dehydro-3-deoxyphosphooctonate aldolase (KDO 8-P synthase): Rleg_1793.
* 3-Deoxy-D-manno-octulosonate => CMP-3-deoxy-D-manno-octulosonate. CTP + 3-Deoxy-D-manno-octulosonate <=> Diphosphate + CMP-3-deoxy-D-manno-octulosonate (R03351, EC 2.7.7.38). Catalysed by 3-deoxy-manno-octulosonate cytidylyltransferase (CMP-KDO synthetase): Rleg_4404.
* Octadecanoyl-[acyl-carrier protein] + H. pylori KDO2-lipid IVA <=> Stearoyl-KDO2-lipid IVA + Acyl-carrier protein (R12193, EC 2.3.1.-). Catalysed by Kdo2-lipid IVA lauroyltransferase/acyltransferase: Rleg_2354.
* D-Arabinose 5-phosphate <=> D-Ribulose 5-phosphate (R01530, EC 5.3.1.13). Catalysed by arabinose-5-phosphate isomerase: Rleg_3609.
* 3-Deoxy-D-manno-octulosonyl-lipid IV(A) + CMP-3-deoxy-D-manno-octulosonate <=> Di[3-deoxy-D-manno-octulosonyl]-lipid IV(A) + CMP (R06285, EC 2.4.99.13). Catalysed by 3-deoxy-D-manno-octulosonic-acid transferase: Rleg_0532.

Other genes on the map
* Rleg_6004: O-antigen polymerase [K02847; EC 2.4.99.26]
